# Folate transport and metabolism - Alteromonas macleodii ATCC 27126
KEGG pathway amac04981
Organism: Alteromonas macleodii ATCC 27126 (Prokaryotes > Bacteria > other Gammaproteobacteria > Alteromonas)
Projected from a reference pathway through KEGG orthologs, so not all of it need apply to this organism.
Class: Organismal Systems > Digestive system

Genes
- MASE_13955: 5-formyltetrahydrofolate cyclo-ligase [K01934; EC 6.3.3.2]
- MASE_02375: dihydrofolate reductase type I, trimethoprim resistance [K00287; EC 1.5.1.3]
- glyA (MASE_02225): serine hydroxymethyltransferase [K00600; EC 2.1.2.1]
- glyA (MASE_12435): serine hydroxymethyltransferase [K00600; EC 2.1.2.1]
- MASE_02520: thymidylate synthase [K00560; EC 2.1.1.45]
- metH (MASE_04995): B12-dependent methionine synthase [K00548; EC 2.1.1.13]
